Tryptophan metabolism in Streptococcus agalactiae FSL S3 268
Subsystem of AGORA2 Streptococcus agalactiae FSL S3 268, a genome-scale metabolic model of Streptococcus agalactiae FSL S3 268, version 2.01. It holds 6 reactions and 6 genes.

1. 5-Hydroxy-L-Tryptophan Decarboxy-Lyase (5HLTDL), EC 4.1.1.28
   5-hydroxy-L-tryptophan + proton -> Carbon dioxide + Serotonin  (cytosol)
   Genes: SAG0044_RS119770 or WP_000019272.1
   MetaNetX MNXR95078

2. 5-Hydroxykynurenamine Decarboxy-Lyase (5HXKYNDCL), EC 4.1.1.28
   5-hydroxykynurenine + proton -> 5-Hydroxykynurenamine + Carbon dioxide  (cytosol)
   Genes: SAG0044_RS119770 or WP_000019272.1
   MetaNetX MNXR279

3. Acetyl Coenzyme A C-Acetyltransferase (ACACT1r), EC 2.3.1.9
   2 Acetyl-CoA <-> Acetoacetyl-CoA + Coenzyme A  (cytosol)
   Genes: SAG0044_RS112280 or (WP_000796100.1 or SAG0044_RS112280)
   Rhea 21039; KEGG R00238; MetaNetX MNXR95194

4. 5-(2-Formylethyl)-4,6-dihydroxypicolinate: NADP+ Oxidoreductase (FEDHPNTOR)
   5-(beta-Formylethyl)-4,6-dihydroxypicolinate + Water + Nicotinamide adenine dinucleotide phosphate <-> 5-(beta-Carboxyethyl)-4,6-dihydroxypicolinate + 2 proton + Nicotinamide adenine dinucleotide phosphate - reduced  (cytosol)
   Genes: WP_000542443.1 or SAG0044_RS118100

5. 5-(2-Formylethyl)-4,6-dihydroxypicolinate: NAD+ Oxidoreductase (FEDHPOR)
   5-(beta-Formylethyl)-4,6-dihydroxypicolinate + Water + Nicotinamide adenine dinucleotide <-> 5-(beta-Carboxyethyl)-4,6-dihydroxypicolinate + 2 proton + Nicotinamide adenine dinucleotide - reduced  (cytosol)
   Genes: WP_000542443.1 or SAG0044_RS118100

6. L-Tryptophan Decarboxy-Lyase (LTDCL), EC 4.1.1.28
   proton + L-tryptophan -> Carbon dioxide + Tryptamine  (cytosol)
   Genes: WP_000019272.1 or SAG0044_RS119770
   Rhea 30342; KEGG R00685; MetaNetX MNXR101250

Genes: SAG0044_RS119770, WP_000019272.1, SAG0044_RS112280, WP_000796100.1, WP_000542443.1, SAG0044_RS118100